L-tyrosine biosynthesis I in an organism or community that the file does not name
Subsystem of GCA_036503815.1 (dienerlab/2026_strain_course), a genome-scale metabolic model of an organism or community that the file does not name. It holds 14 reactions and 10 genes.

reaction | equation | compartment | EC | gene rule | PMID
rxn01256_c0: Chorismate pyruvatemutase | Chorismate => Prephenate | cytosol | 5.4.99.5 | AP027764_1_1212 or AP027764_1_1213 or AP027764_1_1527 or AP027764_1_1836 or AP027764_1_3230 | -
rxn01268_c0: Prephenate:NAD+ oxidoreductase(decarboxylating) | NAD + Prephenate => CO2 + NADH + p-hydroxyphenylpyruvate | cytosol | 1.3.1.12 | AP027764_1_1211 or AP027764_1_1212 or AP027764_1_1213 or AP027764_1_3079 | -
rxn00527_c0: L-Tyrosine:2-oxoglutarate aminotransferase | 2-Oxoglutarate + L-Tyrosine <=> L-Glutamate + p-hydroxyphenylpyruvate | cytosol | 2.6.1.1, 2.6.1.57, 2.6.1.27 | AP027764_1_2898 or AP027764_1_4208 or AP027764_1_4494 | -
rxn00260_c0: L-Aspartate:2-oxoglutarate aminotransferase | 2-Oxoglutarate + L-Aspartate <=> L-Glutamate + Oxaloacetate | cytosol | 2.6.1.1, 2.6.1.57, 2.6.1.27 | AP027764_1_2898 or AP027764_1_4208 or AP027764_1_4494 | -
rxn00483_c0: L-Tryptophan:2-oxoglutarate aminotransferase | 2-Oxoglutarate + L-Tryptophan <=> L-Glutamate + Indolepyruvate | cytosol | 2.6.1.1, 2.6.1.57, 2.6.1.27 | AP027764_1_2898 or AP027764_1_4208 or AP027764_1_4494 | -
rxn00493_c0: L-Phenylalanine:2-oxoglutarate aminotransferase | 2-Oxoglutarate + L-Phenylalanine <=> L-Glutamate + Phenylpyruvate | cytosol | 2.6.1.1, 2.6.1.57, 2.6.1.27 | AP027764_1_2898 or AP027764_1_4208 or AP027764_1_4494 | -
rxn00647_c0: L-Cysteine:2-oxoglutarate aminotransferase | 2-Oxoglutarate + L-Cysteine <=> L-Glutamate + Mercaptopyruvate | cytosol | 2.6.1.1, 2.6.1.57, 2.6.1.27 | AP027764_1_2898 or AP027764_1_4208 or AP027764_1_4494 | -
rxn01757_c0: L-Cysteate:2-oxoglutarate aminotransferase | 2-Oxoglutarate + L-Cysteate <=> L-Glutamate + 3-Sulfopyruvate | cytosol | 2.6.1.1, 2.6.1.57, 2.6.1.27 | AP027764_1_2898 or AP027764_1_4208 or AP027764_1_4494 | -
rxn01906_c0: 3-Sulfino-L-alanine:2-oxoglutarate aminotransferase | 2-Oxoglutarate + 3-Sulfinoalanine <=> L-Glutamate + 3-Sulfinopyruvate | cytosol | 2.6.1.1, 2.6.1.57, 2.6.1.27 | AP027764_1_2898 or AP027764_1_4208 or AP027764_1_4494 | -
rxn01947_c0: 5-Hydroxy-L-tryptophan:2-oxoglutarate aminotransferase | 2-Oxoglutarate + 5-Hydroxy-L-tryptophan <=> L-Glutamate + 5-Hydroxyindolepyruvate | cytosol | 2.6.1.1, 2.6.1.57, 2.6.1.27 | AP027764_1_2898 or AP027764_1_4208 or AP027764_1_4494 | -
rxn05108_c0: 2-keto-4-methylthiobutyrate transamination | L-Glutamate + 4-methylthio 2-oxobutyrate <=> 2-Oxoglutarate + L-Methionine | cytosol | 2.6.1.1, 2.6.1.57, 2.6.1.27 | AP027764_1_2898 or AP027764_1_4208 or AP027764_1_4494 | -
rxn15507_c0: L-erythro-4-Hydroxyglutamate:2-oxoglutarate aminotransferase | 2-Oxoglutarate + (2S,4R)-2-amino-4-hydroxypentanedioate <=> L-Glutamate + (2R)-2-hydroxy-4-oxopentanedioate | cytosol | 2.6.1.1, 2.6.1.57, 2.6.1.27 | AP027764_1_2898 or AP027764_1_4208 or AP027764_1_4494 | -
rxn11208_c0: methionine aminotransferase | L-Tyrosine + 4-methylthio 2-oxobutyrate <=> L-Methionine + p-hydroxyphenylpyruvate | cytosol | 2.6.1.1, 2.6.1.57, 2.6.1.5, 2.6.1.27 | AP027764_1_2898 or AP027764_1_4208 | -
rxn01270_c0: L-arogenate:2-oxoglutarate aminotransferase | Oxaloacetate + Pretyrosine <=> L-Aspartate + Prephenate | cytosol | 2.6.1.1, 2.6.1.57, 2.6.1.27 | AP027764_1_2898 or AP027764_1_4208 or AP027764_1_4494 | -